One subsystem of Generic genome-scale metabolic model of Homo sapiens (QuantitativeBiology/ai-hackathon-humangem), a genome-scale metabolic model of Homo sapiens: 233 reactions and 87 genes (part 2 of 2).

116. cytochrome P450 (3beta-hydroxy-5-cholestene-27-oate), EC 1.14.15.15
   3beta-hydroxy-5-cholestene-27-oate + H+ + NADPH + O2 => 3beta,7alpha-dihydroxy-5-cholestenoate + H2O + NADP+  (mitochondria)
   Genes: CYP27A1
   Evidence: PMID 9660774
   MetaNetX MNXR103555

117. cytochrome P450 (3beta,7alpha-dihydroxy-5-cholestenoate), EC 1.14.15.15
   3beta,7alpha-dihydroxy-5-cholestenoate + NADP+ => 7alpha-hydroxy-3-oxo-4-cholestenoic acid + H+ + NADPH  (mitochondria)
   Genes: CYP27A1
   Evidence: PMID 9660774
   MetaNetX MNXR103556

118. cytochrome P450 (26-hydroxycholesterol), EC 1.14.13.-
   26-hydroxycholesterol + H+ + NADPH + O2 => cholest-5-ene-3beta,7alpha,27-triol + H2O + NADP+  (mitochondria)
   Genes: CYP2E1 or CYP27A1
   Evidence: PMID 11181760, 11067870, 11454857
   Rhea 19041; KEGG R07372

119. cytochrome P450, EC 1.14.15.15
   cholest-5-ene-3beta,7alpha,27-triol + H+ + 2 NADPH + 2 O2 => 3beta,7alpha-dihydroxy-5-cholestenoate + 3 H2O + 2 NADP+  (mitochondria)
   Genes: CYP27A1
   Evidence: PMID 9660774
   Rhea 19041; KEGG R07372; MetaNetX MNXR103705

120. cytochrome P450 (27-hydroxycholesterol), EC 1.14.14.29
   26-hydroxycholesterol + H+ + NADPH + O2 => cholest-5-ene-3beta,7alpha,27-triol + H2O + NADP+  (cytosol)
   Genes: CYP7B1
   Evidence: PMID 10588945
   Rhea 19041; KEGG R07372

121. hydroxy-delta-5-steroid dehydrogenase, 3 beta- and steroid delta-isomerase, EC 1.1.1.181
   cholest-5-ene-3beta,7alpha,27-triol + NAD+ => 4-cholesten-7alpha,27-diol-3-one + H+ + NADH  (cytosol)
   Genes: HSD3B7
   Evidence: PMID 12679481, 11067870

122. cytochrome P450 (4-cholesten-7alpha,27-diol-3-one), EC 1.14.14.139
   4-cholesten-7alpha,27-diol-3-one + H+ + NADPH + O2 => 4-cholesten-7alpha,12alpha,27-triol-3-one + H2O + NADP+  (cytosol)
   Genes: CYP8B1
   Evidence: PMID 10051404

123. aldo-keto reductase (4-cholesten-7alpha,12alpha,27-triol-3-one), EC 1.3.1.3
   4-cholesten-7alpha,12alpha,27-triol-3-one + H+ + NADPH => 5beta-cholestan-7alpha,12alpha,27-triol-3-one + NADP+  (cytosol)
   Genes: AKR1D1
   Evidence: PMID 7508385

124. aldo-keto reductase (5beta-cholestan-7alpha,12alpha,27-triol-3-one), EC 1.1.1.50
   5beta-cholestan-7alpha,12alpha,27-triol-3-one + H+ + NADPH => 5beta-cholestane-3alpha,7alpha,12alpha,26-tetrol + NADP+  (cytosol)
   Genes: AKR1C4
   Evidence: PMID 11158055

125. cytochrome P450 (5beta-cholestane-3alpha,7alpha,12alpha,26-tetrol), EC 1.1.1.1
   5beta-cholestane-3alpha,7alpha,12alpha,26-tetrol + NAD+ => (25R)-3alpha,7alpha,12alpha-trihydroxy-5beta-cholestan-26-al + H+ + NADH  (cytosol)
   Genes: ADH1B
   Evidence: PMID 6338006, 5723340, 1591235

126. 3alpha,7alpha,12alpha-Trihydroxy-5beta-cholestan-26-al:NAD+ 26-oxidoreductase
   (25R)-3alpha,7alpha,12alpha-trihydroxy-5beta-cholestan-26-al + H2O + NAD+ => 3alpha,7alpha,12alpha-trihydroxy-5beta-cholestanate + 2 H+ + NADH  (cytosol)
   Evidence: PMID 1591235, 5723340, 5914340, 1708392, 11412116
   KEGG R03506; MetaNetX MNXR108215

127. 3alpha,7alpha,12alpha-trihydroxy-5beta-cholestanoate:CoA ligase (AMP-forming), EC 6.2.1.7
   3alpha,7alpha,12alpha-trihydroxy-5beta-cholestanate + ATP + CoA => 25(R)THCA-CoA + AMP + PPi  (cytosol)
   Genes: SLC27A5 or SLC27A2
   Evidence: PMID 10479480, 10749848, 11980911
   Rhea 22976; KEGG R08733; MetaNetX MNXR189012

128. 5beta-cholestane... to 3alpha,7alpha,12alpha... conversion
   5beta-cholestane-3alpha,7alpha,12alpha,27,27-pentaol <=> (25R)-3alpha,7alpha,12alpha-trihydroxy-5beta-cholestan-26-al + H2O  (cytosol)
   Evidence: PMID 9210654, 9660774
   MetaNetX MNXR103852

129. cytochrome P450 (5beta-cholestane-3alpha,7alpha,12alpha,27-tetraol), EC 1.14.13.-
   5beta-cholestane-3alpha,7alpha,12alpha,26-tetrol + H+ + NADPH + O2 => 5beta-cholestane-3alpha,7alpha,12alpha,27,27-pentaol + H2O + NADP+  (cytosol)
   Genes: CYP2E1 or CYP27A1
   Evidence: PMID 9210654, 9660774
   MetaNetX MNXR103851

130. aldo-keto reductase (4-cholesten-7alpha,27-diol-3-one), EC 1.3.1.3
   4-cholesten-7alpha,27-diol-3-one + H+ + NADPH => 5beta-cholestan-7alpha,27-diol-3-one + NADP+  (cytosol)
   Genes: AKR1D1
   Evidence: PMID 7508385

131. aldo-keto reductase (5beta-cholestan-7alpha,27-diol-3-one), EC 1.1.1.50
   5beta-cholestan-7alpha,27-diol-3-one + H+ + NADPH => 5beta-cholestane-3alpha,7alpha,26-triol + NADP+  (cytosol)
   Genes: AKR1C4
   Evidence: PMID 11158055

132. alcohol dehydrogenase (3alpha,7alpha-dihydroxy-5beta-cholestan-26-al), EC 1.1.1.1
   3alpha,7alpha-dihydroxy-5beta-cholestan-26-al + H+ + NADH <=> 5beta-cholestane-3alpha,7alpha,26-triol + NAD+  (cytosol)
   Genes: ADHFE1 or ADH6 or ADH1A or ADH7 or ADH1B or ADH5 or ADH4 or ADH1C
   Evidence: PMID 5487878, 6338006, 6379302
   KEGG R04805; MetaNetX MNXR189056

133. methionine synthase (cholest-5-ene-3beta,7alpha,27-triol), EC 2.1.1.13
   cholest-5-ene-3beta,7alpha,27-triol + H+ + 2 NADPH + 2 O2 => 3beta,7alpha-dihydroxy-5-cholestenoate + 3 H2O + 2 NADP+  (cytosol)
   Evidence: PMID 9660774
   MetaNetX MNXR103705

134. 3beta,7alpha-dihydroxy-5-cholestenoate oxidation
   3beta,7alpha-dihydroxy-5-cholestenoate + NADP+ <=> 7alpha-hydroxy-3-oxo-4-cholestenoic acid + H+ + NADPH  (cytosol)
   Evidence: PMID 9660774
   MetaNetX MNXR103556

135. cholesterol 25-hydroxylase (cholesterol), EC 1.14.99.38
   cholesterol + H+ + NADPH + O2 => 25-hydroxycholesterol + H2O + NADP+  (endoplasmic reticulum)
   Genes: CH25H
   Evidence: PMID 9852097
   Rhea 46133, 46132; MetaNetX MNXR96660

136. cytochrome P450 (25-hydroxycholesterol), EC 1.14.14.29
   25-hydroxycholesterol + H+ + NADPH + O2 => cholest-5-ene-3beta,7alpha,25-triol + H2O + NADP+  (endoplasmic reticulum)
   Genes: CYP7B1
   Evidence: PMID 10588945
   Rhea 24308; KEGG R07209; MetaNetX MNXR102295

137. cholest-5-ene-3beta,7alpha,25-triol:NAD+ 3-oxidoreductase, EC 1.1.1.181
   7alpha,25-dihydroxy-4-cholesten-3-one + H+ + NADH <=> cholest-5-ene-3beta,7alpha,25-triol + NAD+  (endoplasmic reticulum)
   Genes: HSD3B7
   Rhea 47156; KEGG R08723; MetaNetX MNXR112233

138. cytochrome P450 (5beta-cholestan-3alpha,7alpha,12alpha-triol), EC 1.14.14.55
   5beta-cholestan-3alpha,7alpha,12alpha-triol + H+ + NADPH + O2 => 5beta-cholestane-3alpha,7alpha,12alpha,25-tetrol + H2O + NADP+  (endoplasmic reticulum)
   Genes: CYP3A4
   Evidence: PMID 11454857, 9931427, 10706592
   MetaNetX MNXR103541

139. cytochrome P450 (5beta-cholestane-3alpha,7alpha,12alpha,25-tetrol), EC 1.14.15.15
   5beta-cholestane-3alpha,7alpha,12alpha,25-tetrol + H+ + NADPH + O2 => 5beta-cholestane-3alpha,7alpha,12alpha,24s,25-pentol + H2O + NADP+  (endoplasmic reticulum)
   Genes: CYP27A1
   Evidence: PMID 11454857
   MetaNetX MNXR103543

140. 3alpha,7alpha,12alpha,25-tetrahydroxy-5beta-cholestane-24-one reduction, EC 1.1.1.-
   3alpha,7alpha,12alpha,25-tetrahydroxy-5beta-cholestane-24-one + H+ + NADPH <=> 5beta-cholestane-3alpha,7alpha,12alpha,24s,25-pentol + NADP+  (endoplasmic reticulum)
   Genes: HSD17B14 or HSD3B7 or DHRS2 or HTATIP2 or RDH10 or MDH1B or RDH12 or CBR4 or CTBP1 or BDH2 or HSD11B1L or SDR9C7 or HSD11B2 or SDR42E2 or SDR42E1 or WWOX or AKR1C1 or ADH5 or AKR1B10 or HSD17B11 or AKR1C4 or HSD17B8 or AKR1B15 or RDH14
   Evidence: PMID 9931427, 10706592
   MetaNetX MNXR103706

141. cytochrome P450 (5beta-cholestane-3alpha,7alpha,12alpha,25-tetrol), EC 1.14.14.55
   5beta-cholestane-3alpha,7alpha,12alpha,25-tetrol + H+ + NADPH + O2 => 5beta-cholestane-3alpha,7alpha,12alpha,23,25-pentol + H2O + NADP+  (endoplasmic reticulum)
   Genes: CYP3A4
   Evidence: PMID 10706592, 11454857, 9931427
   MetaNetX MNXR103544

142. cytochrome P450 (5beta-cholestane-3alpha,7alpha,12alpha,25-tetrol), EC 1.14.14.55
   5beta-cholestane-3alpha,7alpha,12alpha,25-tetrol + H+ + NADPH + O2 => 5beta-cholestane-3alpha,7alpha,12alpha,24r,25-pentol + H2O + NADP+  (endoplasmic reticulum)
   Genes: CYP3A4
   Evidence: PMID 11454857, 9931427, 10706592
   MetaNetX MNXR103543

143. cytochrome P450 (5beta-cholestane-3alpha,7alpha,12alpha,25-tetrol), EC 1.14.14.55
   5beta-cholestane-3alpha,7alpha,12alpha,25-tetrol + H+ + NADPH + O2 => 5beta-cholestane-3alpha,7alpha,12alpha,25,27-pentol + H2O + NADP+  (endoplasmic reticulum)
   Genes: CYP3A4
   Evidence: PMID 11454857, 9931427, 10706592
   MetaNetX MNXR103547

144. cytochrome P450 (cholate), EC 1.14.14.23
   cholate + H2O + NADP+ => 3alpha,12alpha-dihydroxy-5beta-cholanate + H+ + NADPH + O2  (endoplasmic reticulum)
   Genes: CYP7A1
   Evidence: PMID 12393855, 11344576
   MetaNetX MNXR103610

145. cholate-CoA ligase (3alpha,12alpha-dihydroxy-5beta-cholanate), EC 6.2.1.7
   3alpha,12alpha-dihydroxy-5beta-cholanate + ATP + CoA => AMP + deoxycholoyl-CoA + PPi  (endoplasmic reticulum)
   Genes: SLC27A5 or SLC27A2
   Evidence: PMID 6639941
   Rhea 47128; MetaNetX MNXR188786

146. UDP-Glucuronosyltransferase (UGT) ER (deoxycholic acid), EC 2.4.1.17
   3alpha,12alpha-dihydroxy-5beta-cholanate + UDP-glucuronate => UDP + Deoxycholic acid-24glucuronide, CDA-24G  (endoplasmic reticulum)
   Genes: UGT2B7 or UGT2A1
   Evidence: PMID 23756265, 21995321

147. UDP-Glucuronosyltransferase (UGT) ER (deoxycholic acid), EC 2.4.1.17
   3alpha,12alpha-dihydroxy-5beta-cholanate + UDP-glucuronate => UDP + Deoxycholic acid-3glucuronide, CDA-3G  (endoplasmic reticulum)
   Genes: UGT2B7 or UGT2A1
   Evidence: PMID 23756265, 21995321

148. bile acid-CoA:amino acid N-acyltransferase (taurodeoxycholate), EC 2.3.1.65
   CoA + H+ + taurodeoxycholate <=> deoxycholoyl-CoA + taurine  (peroxisome)
   Genes: BAAT
   Evidence: PMID 11980911, 11980911, 10884298
   MetaNetX MNXR103561

149. bile acid-CoA:amino acid N-acyltransferase (lithocholate), EC 6.2.1.-, 2.3.1.65
   ATP + lithocholate + taurine => AMP + H+ + PPi + taurolithocholate  (peroxisome)
   Genes: BAAT
   Evidence: PMID 11980911, 11980911
   MetaNetX MNXR162470

150. cytochrome P450 (lithocholate), EC 1.14.14.57
   2 H+ + lithocholate + NADPH + O2 => H2O + hyodeoxycholate + NADP+  (cytosol)
   Genes: CYP3A4
   Rhea 23644; KEGG R07206; MetaNetX MNXR192206

151. cholate-CoA ligase (hyodeoxycholate), EC 6.2.1.7
   ATP + CoA + hyodeoxycholate => AMP + H+ + PPi + hyodeoxycholoyl-CoA  (cytosol)

152. hyodeoxycholoyl-CoA hydrolysis
   H2O + hyodeoxycholoyl-CoA => CoA + hyodeoxycholate  (cytosol)

153. UDP-Glucuronosyltransferase (UGT) cytosolic (hyodeoxycholic acid), EC 2.4.1.17
   hyodeoxycholate + UDP-glucuronate => H+ + UDP + Hyodeoxycholic acid-24glucuronide, HDCA-24G  (cytosol)
   Genes: UGT2A3 or UGT2A1 or UGT1A3
   Evidence: PMID 10529008, 8244999, 21995321, 23756265

154. UDP-Glucuronosyltransferase (UGT) cytosolic (hyodeoxycholic acid), EC 2.4.1.17
   hyodeoxycholate + UDP-glucuronate => H+ + UDP + Hyodeoxycholic acid-6glucuronide, HDCA-6G  (cytosol)
   Genes: UGT2A3 or UGT2B4 or UGT2B7 or UGT2A1
   Evidence: PMID 10529008, 8244999, 23756265

155. glycine to glycohyodeoxycholic acid conversion
   glycine + hyodeoxycholoyl-CoA => CoA + H+ + glycohyodeoxycholic acid  (cytosol)

156. cytochrome P450 (lithocholate), EC 1.14.14.139
   H+ + lithocholate + NADPH + O2 => 3alpha,12alpha-dihydroxy-5beta-cholanate + H2O + NADP+  (cytosol)
   Genes: CYP8B1
   Evidence: PMID 11980911
   MetaNetX MNXR103708

157. cytochrome P450 (lithocholate), EC 1.14.14.139
   H+ + lithocholate + NADPH + O2 => 3alpha,12alpha-dihydroxy-5beta-cholanate + H2O + NADP+  (endoplasmic reticulum)
   Genes: CYP8B1
   Evidence: PMID 11980911
   MetaNetX MNXR103708

158. bile acid-CoA:amino acid N-acyltransferase (glycine), EC 6.2.1.-, 2.3.1.65
   ATP + glycine + lithocholate => AMP + glycolithocholate + H+ + PPi  (cytosol)
   Genes: BAAT
   Evidence: PMID 11980911, 11980911
   MetaNetX MNXR162471

159. sulfotransferase (glycolithocholate), EC 2.8.2.14
   glycolithocholate + PAPS => H+ + PAP + sulfoglycolithocholate  (cytosol)
   Genes: SULT2A1
   Rhea 10908; KEGG R07287; MetaNetX MNXR189191

160. bile acid-CoA:amino acid N-acyltransferase (glycine), EC 6.2.1.-, 2.3.1.65
   ATP + glycine + lithocholate => AMP + glycolithocholate + H+ + PPi  (peroxisome)
   Genes: BAAT
   Evidence: PMID 11980911, 11980911
   MetaNetX MNXR162471

161. Steroid Delta-Isomerase, EC 5.3.3.1
   7alpha-hydroxycholesterol + NAD+ <=> 7alpha-hydroxycholest-4-en-3-one + H+ + NADH  (cytosol)
   Evidence: PMID 10599696, 11067870, 11454857, 1401999
   Rhea 11899, 11896; KEGG R04263; MetaNetX MNXR100731

162. 7alpha-Hydroxy-5beta-cholestan-3-one:NADP+ delta4-oxidoreductase, EC 1.3.1.3, 1.3.99.6
   7alpha-hydroxycholest-4-en-3-one + H+ + NADPH => 7alpha-hydroxy-5beta-cholestan-3-one + NADP+  (cytosol)
   Genes: AKR1D1
   Evidence: PMID 7508385
   Rhea 46641, 46640; KEGG R04817; MetaNetX MNXR148981

163. 3alpha,7alpha-Dihydroxy-5beta-cholestane:NADP+ oxidoreductase (B-specific), EC 1.1.1.213, 1.1.1.50
   7alpha-hydroxy-5beta-cholestan-3-one + H+ + NADPH => 5beta-cholestane-3alpha,7alpha-diol + NADP+  (cytosol)
   Genes: AKR1C2 or AKR1C1 or AKR1C3 or AKR1C4
   Evidence: PMID 1554355, 1591235, 3459552
   KEGG R04819; MetaNetX MNXR146800

164. cytochrome P450 (5beta-cholestane-3alpha,7alpha-diol), EC 1.14.15.15
   5beta-cholestane-3alpha,7alpha-diol + H+ + NADPH + O2 => 5beta-cholestane-3alpha,7alpha,26-triol + H2O + NADP+  (cytosol)
   Genes: CYP27A1
   Evidence: PMID 1708392, 2019602, 9660774
   MetaNetX MNXR145853

165. alcohol dehydrogenase (5beta-cholestane-3alpha,7alpha-diol), EC 1.1.1.1
   5beta-cholestane-3alpha,7alpha-diol + H+ + NADPH + O2 => 5beta-cholestane-3alpha,7alpha,27-triol + H2O + NADP+  (cytosol)
   Evidence: PMID 11454857
   MetaNetX MNXR103553

166. N(1)-acetylpolyamine oxidase (5beta-cholestane-3alpha,7alpha,27-triol), EC 1.5.3.13, 1.5.3.14, 1.5.3.15, 1.5.3.16, 1.5.3.17
   5beta-cholestane-3alpha,7alpha,27-triol + NAD+ <=> 3alpha,7alpha-dihydroxy-5beta-cholestan-26-al + H+ + NADH  (cytosol)
   Evidence: PMID 9660774
   MetaNetX MNXR103540

167. 3alpha,7alpha-Dihydroxy-5beta-cholestan-26-al:NAD+ oxidoreductase, EC 1.2.1.3
   3alpha,7alpha-dihydroxy-5beta-cholestan-26-al + H2O + NAD+ <=> 3alpha,7alpha-dihydroxy-5beta-cholestanate + 2 H+ + NADH  (cytosol)
   Genes: ALDH3A2 or ALDH2 or ALDH1B1 or ALDH9A1 or ALDH7A1
   Evidence: PMID 11182138, 8155713, 9538213
   KEGG R04506; MetaNetX MNXR192167

168. 3alpha,7alpha-dihydroxy-5beta-cholestanate:CoA ligase (AMP-forming), EC 6.2.1.28, 6.2.1.7
   3alpha,7alpha-dihydroxy-5beta-cholestanate + ATP + CoA => 25(R)DHCA-CoA + AMP + PPi  (cytosol)
   Genes: SLC27A5 or SLC27A2
   Evidence: PMID 10479480, 10749848, 11980911
   KEGG R08738

169. propionyl-CoA C2-trimethyltridecanoyltransferase, EC 2.3.1.176
   25(R)DHCA-CoA + CoA + O2 => chenodeoxycholoyl-CoA + H2O + propanoyl-CoA  (cytosol)
   Evidence: PMID 10706581
   MetaNetX MNXR103560

170. chenodeoxycholoyl-CoA hydrolase, EC 3.1.2.2
   chenodeoxycholoyl-CoA + H2O => chenodiol + CoA + H+  (cytosol)
   Genes: ACOT4 or ACOT8 or BAAT
   Evidence: PMID 11673457, 11454857, 10944470, 10817395
   Rhea 31511; KEGG R03974; MetaNetX MNXR146273

171. chenodeoxycholate:CoA ligase (AMP-forming), EC 6.2.1.7
   ATP + chenodiol + CoA => AMP + chenodeoxycholoyl-CoA + PPi  (cytosol)
   Genes: SLC27A5
   Evidence: PMID 10749848, 10884298, 15026425, 438652, 6173037
   Rhea 43764; KEGG R08743; MetaNetX MNXR189054

172. 3alpha,7alpha-dihydroxy-5beta-cholanoyl-CoA:glycine N-choloyltransferase, EC 2.3.1.65
   chenodeoxycholoyl-CoA + glycine => CoA + glycochenodeoxycholate  (cytosol)
   Genes: BAAT
   Evidence: PMID 12810727, 6884990
   Rhea 49788; KEGG R08744; MetaNetX MNXR153081

173. Glycochenodeoxycholic acid sulfotransferase, EC 2.8.2.14
   glycochenodeoxycholate + PAPS => H+ + PAP + Glycochenodeoxycholic acid 3-sulfate  (cytosol)
   Genes: SULT2A1
   Evidence: PMID 16949895, 19131563, 25210150

174. sulfotransferase (chenodiol), EC 2.8.2.14
   chenodiol + PAPS => H+ + PAP + sulfochenodeoxycholate  (cytosol)
   Genes: SULT2A1
   Evidence: PMID 19131563, 16949895
   MetaNetX MNXR158093

175. steroid sulfatase (sulfochenodeoxycholate), EC 3.1.6.2
   H2O + sulfochenodeoxycholate => chenodiol + H+ + sulfate  (cytosol)
   Genes: STS
   Evidence: PMID 1606923, 10049998

176. Formation of 7-Ketolithocholate
   chenodiol + H+ + NADPH + O2 => 2 H2O + NADP+ + 7-Ketolithocholate  (cytosol)
   Evidence: PMID 11344576, 6631218
   MetaNetX MNXR154134

177. Formation of Ursodeoxycholate
   H+ + NADPH + 7-Ketolithocholate => NADP+ + ursodeoxycholate  (cytosol)
   Evidence: PMID 11344576, 6631218
   MetaNetX MNXR158087

178. ursodeoxycholate activation
   ATP + CoA + ursodeoxycholate => AMP + PPi + ursodeoxycholoyl-CoA  (cytosol)
   MetaNetX MNXR163235

179. ursodeoxycholoyl-CoA hydrolysis
   H2O + ursodeoxycholoyl-CoA => CoA + H+ + ursodeoxycholate  (cytosol)

180. Formation of Ursodeoxycholyl Coa
   ATP + CoA + ursodeoxycholate => AMP + PPi + ursodeoxycholyl-CoA  (cytosol)
   Evidence: PMID 11344576, 6631218

181. Formation of Glycoursodeoxycholate
   glycine + ursodeoxycholyl-CoA => CoA + glycoursodeoxycholate  (cytosol)
   Genes: BAAT
   Evidence: PMID 11344576, 6631218

182. Transport of Bile Acid, Glycoursodeoxycholate, Active Transport
   ATP [cytosol] + glycoursodeoxycholate [cytosol] + H2O [cytosol] => ADP [cytosol] + glycoursodeoxycholate [extracellular] + H+ [cytosol] + Pi [cytosol]
   Genes: ABCB11 or ABCC3 or ABCC11
   Evidence: PMID 19498215
   Rhea 50069, 50068; MetaNetX MNXR158092

183. Glycoursodeoxycholic acid sulfotransferase, EC 2.8.2.14
   glycoursodeoxycholate + PAPS => H+ + PAP + Glycoursodeoxycholic acid 3-sulfate  (cytosol)
   Genes: SULT2A1
   Evidence: PMID 16949895, 19131563, 25210150

184. Ursodeoxycholic acid sulfotransferase, EC 2.8.2.14
   PAPS + ursodeoxycholate => H+ + PAP + Ursodeoxycholic acid 3-sulfate  (cytosol)
   Genes: SULT2A1
   Evidence: PMID 16949895, 19131563, 25210150

185. glycine to glycoursodeoxycholate conversion
   glycine + ursodeoxycholoyl-CoA => CoA + glycoursodeoxycholate  (cytosol)
   MetaNetX MNXR158091

186. 3-dehydro-chenodehydroxycholic acid formation, EC 1.14.14.57
   chenodiol + H+ + NADPH + O2 => 2 H2O + NADP+ + 3-dehydrochenodeoxycholic acid  (cytosol)
   Genes: CYP3A4
   Evidence: PMID 15708356, 17263554

187. UDP-Glucuronosyltransferase (UGT) cytosolic (chenodeoxycholic acid), EC 2.4.1.17
   chenodiol + UDP-glucuronate => UDP + Chenodeoxycholic acid-24glucuronide, CDCA-24G  (cytosol)
   Genes: UGT2A3 or UGT2A1 or UGT1A3
   Evidence: PMID 17058234, 23756265, 25210150

188. UDP-Glucuronosyltransferase (UGT) cytosolic (chenodeoxycholic acid), EC 2.4.1.17
   chenodiol + UDP-glucuronate => UDP + Chenodeoxycholic acid-3glucuronide, CDCA-3G  (cytosol)
   Genes: UGT2A3 or UGT2B7 or UGT2A1
   Evidence: PMID 17058234, 23756265, 25210150, 16749861, 10529008

189. Chenodeoxycholic acid 6alpha-hydroxylase, EC 1.14.14.57
   chenodiol + H+ + NADPH + O2 => H2O + NADP+ + hyocholic acid  (cytosol)
   Genes: CYP3A4
   Evidence: PMID 10216279, 17263554

190. cholate-CoA ligase (hyocholic acid), EC 6.2.1.7
   ATP + CoA + hyocholic acid => AMP + PPi + hyocholoyl-CoA  (cytosol)
   Evidence: PMID 12810727, 6884990

191. hyocholoyl-CoA hydrolysis
   H2O + hyocholoyl-CoA => CoA + H+ + hyocholic acid  (cytosol)
   Evidence: PMID 12810727, 6884990

192. UDP-Glucuronosyltransferase (UGT) cytosolic (hyocholic acid), EC 2.4.1.17
   UDP-glucuronate + hyocholic acid => UDP + Hyocholic acid-24glucuronide, HCA-24G  (cytosol)
   Genes: UGT2A3 or UGT2B7 or UGT2A1
   Evidence: PMID 10529008, 8244999, 21995321, 23756265

193. UDP-Glucuronosyltransferase (UGT) cytosolic (hyocholic acid), EC 2.4.1.17
   UDP-glucuronate + hyocholic acid => UDP + Hyocholic acid-6glucuronide, HCA-6G  (cytosol)
   Genes: UGT2B4 or UGT2B7
   Evidence: PMID 10529008, 8244999, 23756265

194. glycine to glycohyocholic acid conversion
   glycine + hyocholoyl-CoA => CoA + H+ + glycohyocholic acid  (cytosol)
   Evidence: PMID 12810727, 6884990

195. Delta(3)-Delta(2)-enoyl-CoA isomerase, EC 5.3.3.8
   3alpha,7alpha-dihydroxy-5beta-cholestan-26-al + H2O + NADP+ <=> 3alpha,7alpha-dihydroxy-5beta-cholestanate + 2 H+ + NADPH  (cytosol)
   Evidence: PMID 9660774
   MetaNetX MNXR103542

196. 3alpha,7alpha-Dihydroxy-5beta-cholestane:NAD+ oxidoreductase (B-specific), EC 1.1.1.50
   7alpha-hydroxy-5beta-cholestan-3-one + H+ + NADH => 5beta-cholestane-3alpha,7alpha-diol + NAD+  (cytosol)
   Genes: AKR1C4
   Evidence: PMID 1554355, 1591235, 3459552
   KEGG R04818; MetaNetX MNXR148983

197. steroid Delta-isomerase (26-hydroxycholesterol), EC 5.3.3.1
   26-hydroxycholesterol + NADP+ <=> 3beta-hydroxy-5-cholestenal + H+ + NADPH  (cytosol)
   Evidence: PMID 9660774
   MetaNetX MNXR103554

198. quinine 3-monooxygenase (3beta-hydroxy-5-cholestenal), EC 1.14.14.55
   3beta-hydroxy-5-cholestenal + H2O + NADP+ <=> 3beta-hydroxy-5-cholestene-27-oate + 2 H+ + NADPH  (cytosol)
   Evidence: PMID 9660774
   MetaNetX MNXR103557

199. 3beta-hydroxy-5-cholestene-27-oate hydroxylation
   3beta-hydroxy-5-cholestene-27-oate + H+ + NADPH + O2 => 3beta,7alpha-dihydroxy-5-cholestenoate + H2O + NADP+  (cytosol)
   Evidence: PMID 9660774
   MetaNetX MNXR103555

200. propionyl-CoA C2-trimethyltridecanoyltransferase, EC 2.3.1.176
   25(R)DHCA-CoA + CoA + O2 <=> chenodeoxycholoyl-CoA + H2O + propanoyl-CoA  (mitochondria)
   Genes: SCP2
   Evidence: PMID 10706581

201. palmitoyl-CoA hydrolase, EC 3.1.2.2
   chenodeoxycholoyl-CoA + H2O <=> chenodiol + CoA + H+  (mitochondria)
   Genes: ACOT7 or ACOT2
   Evidence: PMID 10817395, 10944470, 11454857, 11673457
   Rhea 31514, 31511; KEGG R03974; MetaNetX MNXR146273

202. palmitoyl-CoA hydrolase (propanoyl-CoA), EC 3.1.2.2
   H2O + propanoyl-CoA => CoA + H+ + propanoate  (mitochondria)
   Genes: ACOT7 or ACOT2 or BAAT or ACOT4 or ACOT1 or ACOT6 or ACOT9
   Evidence: PMID 11013297, 11013297
   Rhea 40104, 40103; MetaNetX MNXR188790

203. peroxidase (5beta-cholestane-3alpha,7alpha,12alpha,24s,25-pentol), EC 1.11.1.7
   5beta-cholestane-3alpha,7alpha,12alpha,24s,25-pentol + NADP+ <=> 3alpha,7alpha,12alpha,25-tetrahydroxy-5beta-cholestane-24-one + H+ + NADPH  (cytosol)
   Evidence: PMID 10706592, 9931427
   MetaNetX MNXR103706

204. Aldehyde Dehydrogenase (NAD+), EC 1.2.1.3
   3alpha,7alpha,12alpha-trihydroxy-5beta-cholestanate + 2 H+ + NADH <=> (25R)-3alpha,7alpha,12alpha-trihydroxy-5beta-cholestan-26-al + H2O + NAD+  (endoplasmic reticulum)
   Genes: ALDH3A2 or ALDH3A1
   Evidence: PMID 1591235
   KEGG R03506; MetaNetX MNXR108215

205. L-Cysteine:oxygen oxidoreductase, EC 1.13.11.20
   cysteine + O2 => 3-sulfinoalanine + 2 H+  (cytosol)
   Genes: CDO1
   Evidence: PMID 7524679
   Rhea 20442, 20441; KEGG R00893; MetaNetX MNXR96993

206. 3-sulfino-L-alanine carboxy-lyase, EC 4.1.1.15, 4.1.1.29
   3-sulfinoalanine + 2 H+ => CO2 + hypotaurine  (cytosol)
   Genes: GAD1 or CSAD
   Evidence: PMID 1516767, 6128735, 6956856
   Rhea 16877; KEGG R02466; MetaNetX MNXR94978

207. 3-sulfinoalanine to L-cysteate conversion
   2 3-sulfinoalanine + 2 H+ + O2 => 2 L-cysteate  (cytosol)
   MetaNetX MNXR94979

208. 3-sulfo-L-alanine carboxy-lyase (taurine-forming), EC 4.1.1.15, 4.1.1.29
   H+ + L-cysteate => CO2 + taurine  (cytosol)
   Genes: CSAD
   Rhea 25222, 25221; KEGG R01682; MetaNetX MNXR101032

209. Cysteamine:oxygen oxidoreductase, EC 1.13.11.19
   cysteamine + O2 => H+ + hypotaurine  (cytosol)
   Genes: ADO
   Evidence: PMID 17153586, 17581819, 3657558
   Rhea 14410, 14409; KEGG R02467; MetaNetX MNXR96988

210. 3-sulfinoalanine to L-cysteate conversion
   2 3-sulfinoalanine + 2 H+ + O2 => 2 L-cysteate  (mitochondria)

211. 3-dehydro-lithocholic acid formation, EC 1.14.14.57
   H+ + lithocholate + NADPH + O2 => 2 H2O + NADP+ + 3-dehydro-Lithocholate  (cytosol)
   Genes: CYP3A4
   Evidence: PMID 15708356, 17263554

212. UDP-Glucuronosyltransferase (UGT) (cholic acid), EC 2.4.1.17
   cholate + UDP-glucuronate => UDP + Cholic acid-24glucuronide, CA-24G  (endoplasmic reticulum)
   Genes: UGT2A1
   Evidence: PMID 10529008, 8244999, 21995321, 23756265

213. UDP-Glucuronosyltransferase (UGT) (chenodeoxycholic acid), EC 2.4.1.17
   chenodiol + UDP-glucuronate => UDP + Chenodeoxycholic acid-24glucuronide, CDCA-24G  (endoplasmic reticulum)
   Genes: UGT2A3 or UGT2A1 or UGT1A3
   Evidence: PMID 17058234, 23756265, 25210150

214. UDP-Glucuronosyltransferase (UGT) ER (chenodeoxycholic acid), EC 2.4.1.17
   chenodiol + UDP-glucuronate => UDP + Chenodeoxycholic acid-3glucuronide, CDCA-3G  (endoplasmic reticulum)
   Genes: UGT2A3 or UGT2B7 or UGT2A1
   Evidence: PMID 17058234, 23756265, 25210150, 16749861, 10529008

215. UDP-Glucuronosyltransferase (UGT) (hyocholic acid), EC 2.4.1.17
   UDP-glucuronate + hyocholic acid => UDP + Hyocholic acid-24glucuronide, HCA-24G  (endoplasmic reticulum)
   Genes: UGT2A3 or UGT2B7 or UGT2A1
   Evidence: PMID 10529008, 8244999, 21995321, 23756265

216. UDP-Glucuronosyltransferase (UGT) ER (hyocholic acid), EC 2.4.1.17
   UDP-glucuronate + hyocholic acid => UDP + Hyocholic acid-6glucuronide, HCA-6G  (endoplasmic reticulum)
   Genes: UGT2B4 or UGT2B7
   Evidence: PMID 10529008, 8244999, 23756265

217. UDP-Glucuronosyltransferase (UGT) (hyodeoxycholic acid), EC 2.4.1.17
   hyodeoxycholate + UDP-glucuronate => H+ + UDP + Hyodeoxycholic acid-24glucuronide, HDCA-24G  (endoplasmic reticulum)
   Genes: UGT2A3 or UGT2A1 or UGT1A3
   Evidence: PMID 10529008, 8244999, 21995321, 23756265

218. UDP-Glucuronosyltransferase (UGT) ER (hyodeoxycholic acid), EC 2.4.1.17
   hyodeoxycholate + UDP-glucuronate => H+ + UDP + Hyodeoxycholic acid-6glucuronide, HDCA-6G  (endoplasmic reticulum)
   Genes: UGT2A3 or UGT2B4 or UGT2B7 or UGT2A1
   Evidence: PMID 10529008, 8244999, 23756265

219. UDP-Glucuronosyltransferase (UGT) cytosolic (lithocholic acid), EC 2.4.1.17
   lithocholate + UDP-glucuronate => UDP + Lithocholic acid-24glucuronide, CDCA-24G  (cytosol)
   Genes: UGT2A3 or UGT2B7 or UGT2A1 or UGT1A3
   Evidence: PMID 17058234, 23756265, 25210150

220. UDP-Glucuronosyltransferase (UGT) ER (lithocholic acid), EC 2.4.1.17
   lithocholate + UDP-glucuronate => UDP + Lithocholic acid-24glucuronide, CDCA-24G  (endoplasmic reticulum)
   Genes: UGT2A3 or UGT2B7 or UGT2A1 or UGT1A3
   Evidence: PMID 17058234, 23756265, 25210150

221. UDP-Glucuronosyltransferase (UGT) cytosolic (lithocholic acid), EC 2.4.1.17
   lithocholate + UDP-glucuronate => UDP + Lithocholic acid-3glucuronide, CDCA-3G  (cytosol)
   Genes: UGT2A3 or UGT2B7 or UGT2A1
   Evidence: PMID 17058234, 23756265, 25210150, 16749861, 10529008, 21995321

222. UDP-Glucuronosyltransferase (UGT) ER (lithocholic acid), EC 2.4.1.17
   lithocholate + UDP-glucuronate => UDP + Lithocholic acid-3glucuronide, CDCA-3G  (endoplasmic reticulum)
   Genes: UGT2A3 or UGT2B7 or UGT2A1
   Evidence: PMID 17058234, 23756265, 25210150, 16749861, 10529008, 21995321

223. Lithocholic acid sulfotransferase, EC 2.8.2.14
   lithocholate + PAPS => H+ + PAP + Lithocholic acid 3-sulfate  (cytosol)
   Genes: SULT2A1
   Evidence: PMID 16949895, 19131563, 25210150

224. Taurodeoxycholic acid sulfotransferase, EC 2.8.2.14
   PAPS + taurodeoxycholate => H+ + PAP + Taurodeoxycholic acid 3-sulfate  (cytosol)
   Genes: SULT2A1
   Evidence: PMID 16949895, 19131563, 25210150

225. alpha-muricholic acid activation
   ATP + CoA + alpha-muricholic acid => AMP + PPi + alpha-muricholoyl-CoA  (cytosol)
   Evidence: PMID 17404808, 19498215

226. alpha-muricholoyl-CoA hydrolysis
   H2O + alpha-muricholoyl-CoA => CoA + H+ + alpha-muricholic acid  (cytosol)
   Evidence: PMID 12810727, 6884990

227. cholate-CoA ligase (beta-muricholic acid), EC 6.2.1.7
   ATP + CoA + beta-muricholic acid => AMP + PPi + beta-muricholoyl-CoA  (cytosol)
   Evidence: PMID 12810727, 6884990

228. beta-muricholoyl-CoA hydrolysis
   H2O + beta-muricholoyl-CoA => CoA + H+ + beta-muricholic acid  (cytosol)
   Evidence: PMID 12810727, 6884990

229. cholate-CoA ligase (omega-muricholic acid), EC 6.2.1.7
   ATP + CoA + omega-muricholic acid => AMP + PPi + omega-muricholoyl-CoA  (cytosol)
   Evidence: PMID 12810727, 6884990

230. omega-muricholoyl-CoA hydrolysis
   H2O + omega-muricholoyl-CoA => CoA + H+ + omega-muricholic acid  (cytosol)
   Evidence: PMID 12810727, 6884990

231. cholate-CoA ligase (dehydrocholic acid), EC 6.2.1.7
   ATP + CoA + dehydrocholic acid => AMP + PPi + dehydrocholoyl-CoA  (cytosol)
   Evidence: PMID 12810727, 6884990

232. dehydrocholoyl-CoA hydrolysis
   H2O + dehydrocholoyl-CoA => CoA + H+ + dehydrocholic acid  (cytosol)
   Evidence: PMID 12810727, 6884990

233. glycine to glycodehydrocholic acid conversion
   glycine + dehydrocholoyl-CoA => CoA + H+ + glycodehydrocholic acid  (cytosol)
   Evidence: PMID 12810727, 6884990

Subsystem: Bile acid biosynthesis